A KEGG organism pathway
Organism: Rhizobium tumorigenes (Prokaryotes > Bacteria > Alphaproteobacteria > Rhizobium) (part 8 of 8)
Derived from the reference map by orthology, which does not show that the pathway is active here.

Further reactions:
  Formamide <=> Ammonia. Formamide + H2O <=> Formate + Ammonia (R00524, EC 3.5.1.49). Catalysed by formamidase: PR017_25585.
  ITP <=> IMP. ITP + H2O <=> IMP + Diphosphate (R00720, EC 3.6.1.66). Catalysed by XTP/dITP diphosphohydrolase: rdgB; nucleoside triphosphate diphosphatase: mazG.
  ITP <=> IDP. ATP + IDP <=> ADP + ITP (R00722, EC 2.7.4.6). Catalysed by nucleoside-diphosphate kinase: ndk.
  Ethanol <=> Acetaldehyde. Ethanol + NADP+ <=> Acetaldehyde + NADPH + H+ (R00746, EC 1.1.1.2). Catalysed by alcohol dehydrogenase (NADP+): PR017_08865.
  Ethanol <=> Acetaldehyde. Ethanol + NAD+ <=> Acetaldehyde + NADH + H+ (R00754, EC 1.1.1.1). Catalysed by alcohol dehydrogenase: PR017_03145; S-(hydroxymethyl)glutathione dehydrogenase / alcohol dehydrogenase: PR017_07250; alcohol dehydrogenase, propanol-preferring: PR017_22970, adhP.
  Mannitol <=> D-Fructose. Mannitol + NAD+ <=> D-Fructose + NADH + H+ (R00868, EC 1.1.1.67). Catalysed by mannitol 2-dehydrogenase: PR017_12630.
  D-Sorbitol <=> D-Fructose. D-Sorbitol + NAD+ <=> D-Fructose + NADH + H+ (R00875, EC 1.1.1.-). Catalysed by galactitol 2-dehydrogenase / sorbitol dehydrogenase: PR017_24685.
  Dolichyl phosphate D-mannose <=> GDP-mannose + Dolichyl phosphate. GDP-mannose + Dolichyl phosphate <=> GDP + Dolichyl phosphate D-mannose (R01009, EC 2.4.1.83). Catalysed by dolichol-phosphate mannosyltransferase: PR017_26250.
  D-Ribose <=> D-Ribose 5-phosphate. ATP + D-Ribose <=> ADP + D-Ribose 5-phosphate (R01051, EC 2.7.1.15). Catalysed by ribokinase: PR017_00275, rbsK (PR017_24700), PR017_24730, PR017_26370.
  O-Acetyl-L-homoserine <=> L-Homocysteine. O-Acetyl-L-homoserine + Hydrogen sulfide <=> L-Homocysteine + Acetate (R01287, EC 2.5.1.49). Catalysed by O-acetylhomoserine (thiol)-lyase: PR017_04850.
  Acyl-[acyl-carrier protein] <=> trans-2,3-Dehydroacyl-[acyl-carrier protein]. Acyl-[acyl-carrier protein] + NADP+ <=> trans-2,3-Dehydroacyl-[acyl-carrier protein] + NADPH + H+ (R01404, EC 1.3.1.10). Catalysed by enoyl-[acyl-carrier protein] reductase I: fabI.
  5-Methylcytosine <=> Thymine. 5-Methylcytosine + H2O <=> Thymine + Ammonia (R01411, EC 3.5.4.1). Catalysed by cytosine/creatinine deaminase: PR017_11210, PR017_26000, PR017_26560.
  1,4-beta-D-Xylan <=> D-Xylose. D-Xylose + 1,4-beta-D-Xylan <=> 1,4-beta-D-Xylan + H2O (R01433, EC 3.2.1.37). Catalysed by xylan 1,4-beta-xylosidase: PR017_07725.
  D-Xylonate <=> 2-Dehydro-3-deoxy-D-xylonate. D-Xylonate <=> 2-Dehydro-3-deoxy-D-xylonate + H2O (R02429, EC 4.2.1.82). Catalysed by xylonate dehydratase: PR017_15110.
  D-Xylose <=> D-Xylulose (R01432, EC 5.3.1.5). Catalysed by xylose isomerase: xylA, PR017_24755.
  Cob(I)alamin <=> Cobamide coenzyme. ATP + Cob(I)alamin <=> Triphosphate + Cobamide coenzyme (R01492, EC 2.5.1.17). Catalysed by cob(I)alamin adenosyltransferase: PR017_13850; cob(I)alamin adenosyltransferase: cobO.
  Deoxycytidine <=> dCMP. dCMP + H2O <=> Deoxycytidine + Orthophosphate (R01664, EC 3.1.3.5, 3.1.3.89). Catalysed by 5'-nucleotidase: PR017_04060; 5'-nucleotidase / UDP-sugar diphosphatase: PR017_12015.
  Pyridoxal <=> Pyridoxine. Pyridoxine + NADP+ <=> Pyridoxal + NADPH + H+ (R01708, EC 1.1.1.65). Catalysed by pyridoxine 4-dehydrogenase: PR017_00160, PR017_00435.
  Pyridoxal <=> Pyridoxamine. Pyridoxamine + H2O + Oxygen <=> Pyridoxal + Ammonia + Hydrogen peroxide (R01710, EC 1.4.3.5). Catalysed by pyridoxamine 5'-phosphate oxidase: pdxH.
  Pyridoxal <=> Pyridoxine. Pyridoxine + Oxygen <=> Pyridoxal + Hydrogen peroxide (R01711, EC 1.4.3.5). Catalysed by pyridoxamine 5'-phosphate oxidase: pdxH.
  (R)-S-Lactoylglutathione <=> (R)-Lactate. (R)-S-Lactoylglutathione + H2O <=> Glutathione + (R)-Lactate (R01736, EC 3.1.2.6). Catalysed by hydroxyacylglutathione hydrolase: PR017_09975, gloB (PR017_13960).
  O-Acetyl-L-homoserine <=> L-Homoserine. Acetyl-CoA + L-Homoserine <=> CoA + O-Acetyl-L-homoserine (R01776, EC 2.3.1.31). Catalysed by homoserine O-succinyltransferase/O-acetyltransferase: metA.
  D-Glucosamine <=> D-Glucosamine 6-phosphate. ATP + D-Glucosamine <=> ADP + D-Glucosamine 6-phosphate (R01961, EC 2.7.1.8). Catalysed by glucosamine kinase: PR017_09530.
  O-Acetyl-L-homoserine <=> L-Homocysteine. O-Acetyl-L-homoserine + Thiosulfate + Thioredoxin + H+ <=> L-Homocysteine + Sulfite + Thioredoxin disulfide + Acetate (R02026). Catalysed by O-acetylhomoserine (thiol)-lyase: PR017_04850.
  Imidazole-4-acetaldehyde <=> Imidazole-4-acetate. Imidazole-4-acetaldehyde + NAD+ + H2O <=> Imidazole-4-acetate + NADH + H+ (R04065, EC 1.2.1.3). Catalysed by aldehyde dehydrogenase (NAD+): PR017_18845, PR017_22965, PR017_28150, PR017_28175.
  N-Methylhistamine <=> Methylimidazole acetaldehyde. N-Methylhistamine + H2O + Oxygen <=> Methylimidazole acetaldehyde + Ammonia + Hydrogen peroxide (R04674, EC 1.4.3.4). Catalysed by monoamine oxidase: PR017_26980.
  Mannitol <=> D-Mannitol 1-phosphate. D-Mannitol 1-phosphate + H2O <=> Mannitol + Orthophosphate (R02167, EC 3.1.3.22). Catalysed by mannitol-1-/sugar-/sorbitol-6-phosphatase: PR017_11700.
  (S)-Lactaldehyde <=> (S)-Lactate. (S)-Lactaldehyde + NAD+ + H2O <=> (S)-Lactate + NADH + H+ (R01446, EC 1.2.1.22). Catalysed by lactaldehyde dehydrogenase / glycolaldehyde dehydrogenase: PR017_16605.
  Nicotinamide-beta-riboside <=> Nicotinamide. Nicotinamide-beta-riboside + Orthophosphate <=> Nicotinamide + alpha-D-Ribose 1-phosphate (R02294, EC 2.4.2.1). Catalysed by purine-nucleoside phosphorylase: PR017_16065.
  Nicotinamide-beta-riboside <=> Nicotinamide D-ribonucleotide. Nicotinamide D-ribonucleotide + H2O <=> Nicotinamide-beta-riboside + Orthophosphate (R02323, EC 3.1.3.5). Catalysed by 5'-nucleotidase / UDP-sugar diphosphatase: PR017_12015.
  Nicotinamide D-ribonucleotide <=> NAD+. NAD+ + H2O <=> AMP + Nicotinamide D-ribonucleotide (R00103, EC 3.6.1.22, 3.6.1.9). Catalysed by NAD+ diphosphatase: nudC; nucleoside triphosphate diphosphatase: mazG.
  Nicotinamide D-ribonucleotide <=> NAD+. ATP + Nicotinamide D-ribonucleotide <=> Diphosphate + NAD+ (R00137, EC 2.7.7.18). Catalysed by nicotinate-nucleotide adenylyltransferase: PR017_15365.
  Nicotinamide D-ribonucleotide <=> Nicotinate D-ribonucleotide. Nicotinamide D-ribonucleotide + H2O <=> Nicotinate D-ribonucleotide + Ammonia (R02322, EC 3.5.1.42). Catalysed by nicotinamide-nucleotide amidase: PR017_06310.
  L-Rhamnose <=> L-Rhamnulose (R02437, EC 5.3.1.14). Catalysed by L-rhamnose isomerase / sugar isomerase: rhaI (PR017_26855).
  Deoxycytidine <=> Deoxyuridine. Deoxycytidine + H2O <=> Deoxyuridine + Ammonia (R02485, EC 3.5.4.5). Catalysed by cytidine deaminase: PR017_16060.
  Deoxyuridine <=> dUMP. ATP + Deoxyuridine <=> ADP + dUMP (R02099, EC 2.7.1.21). Catalysed by thymidine kinase: PR017_10345.
  Deoxyuridine <=> dUMP. dUMP + H2O <=> Deoxyuridine + Orthophosphate (R02102, EC 3.1.3.5, 3.1.3.89). Catalysed by 5'-nucleotidase: PR017_04060; 5'-nucleotidase / UDP-sugar diphosphatase: PR017_12015.
  Deoxyuridine <=> Uracil. Deoxyuridine + Orthophosphate <=> Uracil + 2-Deoxy-D-ribose 1-phosphate (R02484, EC 2.4.2.4, 2.4.2.1). Catalysed by thymidine phosphorylase: deoA; purine-nucleoside phosphorylase: PR017_16065.
  (R)-Lactaldehyde <=> Methylglyoxal. (R)-Lactaldehyde + NAD+ <=> Methylglyoxal + NADH + H+ (R02527, EC 1.1.1.79). Catalysed by glyoxylate/hydroxypyruvate reductase: PR017_26135, PR017_28165.
  (R)-S-Lactoylglutathione <=> Methylglyoxal. (R)-S-Lactoylglutathione <=> Glutathione + Methylglyoxal (R02530, EC 4.4.1.5). Catalysed by lactoylglutathione lyase: PR017_00530, gloA (PR017_08120).
  beta-D-Fructose 6-phosphate <=> alpha-D-Glucose 6-phosphate. alpha-D-Glucose 6-phosphate <=> beta-D-Fructose 6-phosphate (R02740, EC 5.3.1.9). Catalysed by glucose-6-phosphate isomerase: pgi.
  2-Deoxy-D-ribose 1-phosphate <=> 2-Deoxy-D-ribose 5-phosphate (R02749, EC 5.4.2.7). Catalysed by phosphopentomutase: PR017_16095.
  2-Deoxy-D-ribose 5-phosphate <=> D-Glyceraldehyde 3-phosphate. 2-Deoxy-D-ribose 5-phosphate <=> D-Glyceraldehyde 3-phosphate + Acetaldehyde (R01066, EC 4.1.2.4). Catalysed by deoxyribose-phosphate aldolase: deoC (PR017_16070).
  2-Deoxy-D-ribose 5-phosphate <=> Deoxyribose. 2-Deoxy-D-ribose 5-phosphate + ADP <=> Deoxyribose + ATP (R02750, EC 2.7.1.15). Catalysed by ribokinase: PR017_00275, rbsK, PR017_24730, PR017_26370.
  3-Oxoacyl-[acyl-carrier protein] <=> (3R)-3-Hydroxyacyl-[acyl-carrier protein]. (3R)-3-Hydroxyacyl-[acyl-carrier protein] + NADP+ <=> 3-Oxoacyl-[acyl-carrier protein] + NADPH + H+ (R02767, EC 1.1.1.100). Catalysed by 3-oxoacyl-[acyl-carrier protein] reductase: PR017_03760, fabG, PR017_13575, PR017_14220, PR017_16495, PR017_18315, PR017_18705, PR017_21330, PR017_24145, PR017_24410, PR017_28085.
  (3R)-3-Hydroxyacyl-[acyl-carrier protein] <=> trans-2,3-Dehydroacyl-[acyl-carrier protein]. (3R)-3-Hydroxyacyl-[acyl-carrier protein] <=> trans-2,3-Dehydroacyl-[acyl-carrier protein] + H2O (R10208, EC 4.2.1.59). Catalysed by 3-hydroxyacyl-[acyl-carrier protein] dehydratase / trans-2-decenoyl-[acyl-carrier protein] isomerase: fabA; 3-hydroxyacyl-[acyl-carrier-protein] dehydratase: fabZ, PR017_08520.
  UDP-N-acetylmuramoyl-L-alanine <=> UDP-N-acetylmuramoyl-L-alanyl-D-glutamate. ATP + UDP-N-acetylmuramoyl-L-alanine + D-Glutamate <=> ADP + Orthophosphate + UDP-N-acetylmuramoyl-L-alanyl-D-glutamate (R02783, EC 6.3.2.9). Catalysed by UDP-N-acetylmuramoylalanine--D-glutamate ligase: murD (PR017_09240).
  UDP-N-acetylmuramoyl-L-alanyl-gamma-D-glutamyl-L-lysine <=> UDPMurNAc(oyl-L-Ala-D-gamma-Glu-L-Lys-D-Ala-D-Ala). ATP + UDP-N-acetylmuramoyl-L-alanyl-gamma-D-glutamyl-L-lysine + D-Alanyl-D-alanine <=> ADP + Orthophosphate + UDPMurNAc(oyl-L-Ala-D-gamma-Glu-L-Lys-D-Ala-D-Ala) (R04573, EC 6.3.2.10). Catalysed by UDP-N-acetylmuramoyl-tripeptide--D-alanyl-D-alanine ligase: PR017_09250.
  UDPMurNAc(oyl-L-Ala-D-gamma-Glu-L-Lys-D-Ala-D-Ala) <=> MurAc(oyl-L-Ala-D-gamma-Glu-L-Lys-D-Ala-D-Ala)-diphospho-undecaprenol. UDPMurNAc(oyl-L-Ala-D-gamma-Glu-L-Lys-D-Ala-D-Ala) + di-trans,poly-cis-Undecaprenyl phosphate <=> UMP + MurAc(oyl-L-Ala-D-gamma-Glu-L-Lys-D-Ala-D-Ala)-diphospho-undecaprenol (R05629, EC 2.7.8.13). Catalysed by phospho-N-acetylmuramoyl-pentapeptide-transferase: mraY.
  MurAc(oyl-L-Ala-D-gamma-Glu-L-Lys-D-Ala-D-Ala)-diphospho-undecaprenol <=> Undecaprenyl-diphospho-N-acetylmuramoyl-(N-acetylglucosamine)-L-alanyl-gamma-D-glutamyl-L-lysyl-D-alanyl-D-alanine. MurAc(oyl-L-Ala-D-gamma-Glu-L-Lys-D-Ala-D-Ala)-diphospho-undecaprenol + UDP-N-acetyl-alpha-D-glucosamine <=> Undecaprenyl-diphospho-N-acetylmuramoyl-(N-acetylglucosamine)-L-alanyl-gamma-D-glutamyl-L-lysyl-D-alanyl-D-alanine + UDP (R05662, EC 2.4.1.227). Catalysed by UDP-N-acetylglucosamine--N-acetylmuramyl-(pentapeptide) pyrophosphoryl-undecaprenol N-acetylglucosamine transferase: murG.
  XTP <=> Xanthosine 5'-phosphate. XTP + H2O <=> Xanthosine 5'-phosphate + Diphosphate (R02720, EC 3.6.1.66). Catalysed by XTP/dITP diphosphohydrolase: rdgB.
  5-Hydroxyindoleacetaldehyde <=> Serotonin. Serotonin + H2O + Oxygen <=> 5-Hydroxyindoleacetaldehyde + Ammonia + Hydrogen peroxide (R02908, EC 1.4.3.4). Catalysed by monoamine oxidase: PR017_26980.
  Pantetheine <=> Pantetheine 4'-phosphate. ATP + Pantetheine <=> ADP + Pantetheine 4'-phosphate (R02971, EC 2.7.1.33). Catalysed by type I pantothenate kinase: coaA.
  UDP-N-acetylmuramoyl-L-alanine <=> UDP-N-acetylmuramate. ATP + UDP-N-acetylmuramate + L-Alanine <=> ADP + Orthophosphate + UDP-N-acetylmuramoyl-L-alanine (R03193, EC 6.3.2.8). Catalysed by UDP-N-acetylmuramate--alanine ligase: murC (PR017_09225).
  4-Trimethylammoniobutanal <=> 4-Trimethylammoniobutanoate. 4-Trimethylammoniobutanal + NAD+ + H2O <=> 4-Trimethylammoniobutanoate + NADH + H+ (R03283, EC 1.2.1.3). Catalysed by aldehyde dehydrogenase (NAD+): PR017_18845, PR017_22965, PR017_28150, PR017_28175.
  2-Carboxy-2,5-dihydro-5-oxofuran-2-acetate <=> 2-Oxo-2,3-dihydrofuran-5-acetate. 2-Carboxy-2,5-dihydro-5-oxofuran-2-acetate <=> 2-Oxo-2,3-dihydrofuran-5-acetate + CO2 (R03470, EC 4.1.1.44). Catalysed by 4-carboxymuconolactone decarboxylase: PR017_25360.
  2',3'-Cyclic AMP <=> 3'-AMP. 2',3'-Cyclic AMP + H2O <=> 3'-AMP (R03537, EC 3.1.4.16). Catalysed by 2',3'-cyclic-nucleotide 2'-phosphodiesterase / 3'-nucleotidase: PR017_05905; 2',3'-cyclic-nucleotide 2'-phosphodiesterase: PR017_11690.
  3'-AMP <=> Adenosine. 3'-AMP + H2O <=> Adenosine + Orthophosphate (R01562, EC 3.1.3.6). Catalysed by 2',3'-cyclic-nucleotide 2'-phosphodiesterase / 3'-nucleotidase: PR017_05905.
  2',3'-Cyclic UMP <=> 3'-UMP. 2',3'-Cyclic UMP + H2O <=> 3'-UMP (R03538, EC 3.1.4.16). Catalysed by 2',3'-cyclic-nucleotide 2'-phosphodiesterase / 3'-nucleotidase: PR017_05905; 2',3'-cyclic-nucleotide 2'-phosphodiesterase: PR017_11690.
  3'-UMP <=> Uridine. 3'-UMP + H2O <=> Uridine + Orthophosphate (R01877, EC 3.1.3.6). Catalysed by 2',3'-cyclic-nucleotide 2'-phosphodiesterase / 3'-nucleotidase: PR017_05905.
  Carbamate <=> Carbamoyl phosphate. ATP + Carbamate <=> ADP + Carbamoyl phosphate (R01395, EC 6.3.5.5). Catalysed by carbamoyl-phosphate synthase large subunit: carB; carbamoyl-phosphate synthase small subunit: carA.
  D-Allose <=> D-Allose 6-phosphate. ATP + D-Allose <=> ADP + D-Allose 6-phosphate (R03576, EC 2.7.1.55). Catalysed by allose kinase: PR017_24200, PR017_24260.
  L-Selenocysteine <=> L-Alanine + Hydrogen selenide. L-Selenocysteine + Reduced acceptor <=> Hydrogen selenide + L-Alanine + Acceptor (R03599, EC 4.4.1.16). Catalysed by cysteine desulfurase / selenocysteine lyase: PR017_07350.
  2-Dehydro-3-deoxy-L-fuconate <=> L-Fuconate. L-Fuconate <=> 2-Dehydro-3-deoxy-L-fuconate + H2O (R03688, EC 4.2.1.68). Catalysed by L-fuconate dehydratase: PR017_11505.
  Aminoacetone <=> Methylglyoxal. Aminoacetone + H2O + Oxygen <=> Methylglyoxal + Ammonia + Hydrogen peroxide (R02529, EC 1.4.3.4). Catalysed by monoamine oxidase: PR017_26980.
  Phylloquinone <=> Phylloquinol. Phylloquinone + NADH + H+ <=> Phylloquinol + NAD+ (R03816, EC 1.6.5.2). Catalysed by NAD(P)H dehydrogenase (quinone): wrbA; NAD(P)H dehydrogenase (quinone): PR017_08890.
  Glutaminyl-tRNA <=> L-Glutamyl-tRNA(Gln). Glutaminyl-tRNA + L-Glutamate + Orthophosphate + ADP <=> L-Glutamyl-tRNA(Gln) + L-Glutamine + ATP + H2O (R03905, EC 6.3.5.7). Catalysed by aspartyl-tRNA(Asn)/glutamyl-tRNA(Gln) amidotransferase subunit A: gatA (PR017_05260), PR017_16625, PR017_25230; aspartyl-tRNA(Asn)/glutamyl-tRNA(Gln) amidotransferase subunit B: gatB (PR017_05280); aspartyl-tRNA(Asn)/glutamyl-tRNA(Gln) amidotransferase subunit C: gatC (PR017_05255).
  2',3'-Cyclic CMP <=> 3'-CMP. 2',3'-Cyclic CMP + H2O <=> 3'-CMP (R03929, EC 3.1.4.16). Catalysed by 2',3'-cyclic-nucleotide 2'-phosphodiesterase / 3'-nucleotidase: PR017_05905; 2',3'-cyclic-nucleotide 2'-phosphodiesterase: PR017_11690.
  3'-CMP <=> Cytidine. 3'-CMP + H2O <=> Cytidine + Orthophosphate (R02370, EC 3.1.3.6). Catalysed by 2',3'-cyclic-nucleotide 2'-phosphodiesterase / 3'-nucleotidase: PR017_05905.
  3-Hydroxyisovaleryl-CoA <=> 3-Methylcrotonyl-CoA. 3-Hydroxyisovaleryl-CoA <=> 3-Methylcrotonyl-CoA + H2O (R04137, EC 4.2.1.17). Catalysed by enoyl-CoA hydratase: PR017_17750; 3-hydroxyacyl-CoA dehydrogenase / enoyl-CoA hydratase / 3-hydroxybutyryl-CoA epimerase: PR017_00940.
  alpha-D-Galactosyl-(1->4)-beta-D-galactosyl-(1->4)-beta-D-glucosyl-(1<->1)-ceramide <=> Lactosylceramide. alpha-D-Galactosyl-(1->4)-beta-D-galactosyl-(1->4)-beta-D-glucosyl-(1<->1)-ceramide + H2O <=> D-Galactose + Lactosylceramide (R03618, EC 3.2.1.22). Catalysed by alpha-galactosidase: PR017_26310, PR017_26335.
  (2S,3S)-3-Hydroxy-2-methylbutanoyl-CoA <=> 2-Methylacetoacetyl-CoA. (2S,3S)-3-Hydroxy-2-methylbutanoyl-CoA + NAD+ <=> 2-Methylacetoacetyl-CoA + NADH + H+ (R04203, EC 1.1.1.35). Catalysed by 3-hydroxyacyl-CoA dehydrogenase / enoyl-CoA hydratase / 3-hydroxybutyryl-CoA epimerase: PR017_00940.
  (2S,3S)-3-Hydroxy-2-methylbutanoyl-CoA <=> 2-Methylbut-2-enoyl-CoA. (2S,3S)-3-Hydroxy-2-methylbutanoyl-CoA <=> 2-Methylbut-2-enoyl-CoA + H2O (R04204, EC 4.2.1.17). Catalysed by enoyl-CoA hydratase: PR017_17750; 3-hydroxyacyl-CoA dehydrogenase / enoyl-CoA hydratase / 3-hydroxybutyryl-CoA epimerase: PR017_00940.
  2-Methylbut-2-enoyl-CoA <=> (S)-2-Methylbutanoyl-CoA. (S)-2-Methylbutanoyl-CoA + Acceptor <=> 2-Methylbut-2-enoyl-CoA + Reduced acceptor (R03172, EC 1.3.8.7). Catalysed by acyl-CoA dehydrogenase: PR017_11430, PR017_14835.
  Phenylpropanoate <=> cis-3-(Carboxy-ethyl)-3,5-cyclo-hexadiene-1,2-diol. Phenylpropanoate + Oxygen + NADH + H+ <=> cis-3-(Carboxy-ethyl)-3,5-cyclo-hexadiene-1,2-diol + NAD+ (R06782, EC 1.14.12.19). Catalysed by 3-phenylpropionate/trans-cinnamate dioxygenase ferredoxin reductase component: PR017_03885.
  5-Hydroxyindoleacetaldehyde <=> 5-Hydroxyindoleacetate. 5-Hydroxyindoleacetaldehyde + NAD+ + H2O <=> 5-Hydroxyindoleacetate + H+ + NADH (R04903, EC 1.2.1.3). Catalysed by aldehyde dehydrogenase (NAD+): PR017_18845, PR017_22965, PR017_28150, PR017_28175.
  5-Hydroxykynurenamine <=> 4,6-Dihydroxyquinoline. 5-Hydroxykynurenamine + H2O + Oxygen <=> 4,6-Dihydroxyquinoline + Ammonia + Hydrogen peroxide + H2O (R04908, EC 1.4.3.4). Catalysed by monoamine oxidase: PR017_26980.
  5-Hydroxykynurenamine <=> 5-Hydroxykynurenine. 5-Hydroxykynurenamine + CO2 <=> 5-Hydroxykynurenine (R04909, EC 4.1.1.28). Catalysed by aromatic-L-amino-acid/L-tryptophan decarboxylase: PR017_27145.
  L-Selenocystathionine <=> Selenohomocysteine. L-Selenocystathionine + H2O <=> Selenohomocysteine + Ammonia + Pyruvate (R04941, EC 4.4.1.13). Catalysed by cysteine-S-conjugate beta-lyase: PR017_06090.
  Selenohomocysteine <=> L-Selenomethionine. Selenohomocysteine + 5-Methyltetrahydropteroyltri-L-glutamate <=> L-Selenomethionine + Tetrahydropteroyltri-L-glutamate (R09365, EC 2.1.1.13). Catalysed by 5-methyltetrahydrofolate--homocysteine methyltransferase: metH.
  L-Selenomethionine <=> Selenomethionyl-tRNA(Met). ATP + L-Selenomethionine + tRNA(Met) <=> AMP + Diphosphate + Selenomethionyl-tRNA(Met) (R04773, EC 6.1.1.10). Catalysed by methionyl-tRNA synthetase: metG (PR017_07020).
  2',3'-Cyclic GMP <=> Guanosine 3'-phosphate. 2',3'-Cyclic GMP + H2O <=> Guanosine 3'-phosphate (R05135, EC 3.1.4.16). Catalysed by 2',3'-cyclic-nucleotide 2'-phosphodiesterase / 3'-nucleotidase: PR017_05905; 2',3'-cyclic-nucleotide 2'-phosphodiesterase: PR017_11690.
  Guanosine 3'-phosphate <=> Guanosine. Guanosine 3'-phosphate + H2O <=> Guanosine + Orthophosphate (R02148, EC 3.1.3.6). Catalysed by 2',3'-cyclic-nucleotide 2'-phosphodiesterase / 3'-nucleotidase: PR017_05905.
  trans-3-Chloroacrylic acid <=> trans-3-Chloroallyl aldehyde. trans-3-Chloroallyl aldehyde + H2O <=> trans-3-Chloroacrylic acid + 2 H+ (R05237, EC 1.2.1.3). Catalysed by aldehyde dehydrogenase (NAD+): PR017_18845, PR017_22965, PR017_28150, PR017_28175.
  trans-3-Chloroallyl aldehyde <=> trans-3-Chloro-2-propene-1-ol. trans-3-Chloro-2-propene-1-ol + NAD+ <=> trans-3-Chloroallyl aldehyde + NADH + H+ (R05233, EC 1.1.1.1). Catalysed by alcohol dehydrogenase: PR017_03145; S-(hydroxymethyl)glutathione dehydrogenase / alcohol dehydrogenase: PR017_07250; alcohol dehydrogenase, propanol-preferring: PR017_22970, adhP.
  cis-3-Chloroacrylic acid <=> cis-3-Chloroallyl aldehyde. cis-3-Chloroallyl aldehyde + H2O <=> cis-3-Chloroacrylic acid + 2 H+ (R05238, EC 1.2.1.3). Catalysed by aldehyde dehydrogenase (NAD+): PR017_18845, PR017_22965, PR017_28150, PR017_28175.
  cis-3-Chloroallyl aldehyde <=> cis-3-Chloro-2-propene-1-ol. cis-3-Chloro-2-propene-1-ol + NAD+ <=> cis-3-Chloroallyl aldehyde + NADH + H+ (R05234, EC 1.1.1.1). Catalysed by alcohol dehydrogenase: PR017_03145; S-(hydroxymethyl)glutathione dehydrogenase / alcohol dehydrogenase: PR017_07250; alcohol dehydrogenase, propanol-preferring: PR017_22970, adhP.
  Chloroacetic acid <=> Chloroacetaldehyde. Chloroacetaldehyde + NAD+ + H2O <=> Chloroacetic acid + NADH + H+ (R05286, EC 1.2.1.3). Catalysed by aldehyde dehydrogenase (NAD+): PR017_18845, PR017_22965, PR017_28150, PR017_28175.
  Chloroacetic acid <=> Glycolate. Chloroacetic acid + H2O <=> Glycolate + Hydrochloric acid (R05287, EC 3.8.1.2). Catalysed by 2-haloacid dehalogenase: PR017_28195.
  2-Chloromaleylacetate <=> 2-Maleylacetate. 2-Chloromaleylacetate + NADH <=> 2-Maleylacetate + NAD+ + Cl- (R05355, EC 1.3.1.32). Catalysed by maleylacetate reductase: PR017_27950.
  cis-2-Chloro-4-carboxymethylenebut-2-en-1,4-olide <=> 2-Chloromaleylacetate. cis-2-Chloro-4-carboxymethylenebut-2-en-1,4-olide + H2O <=> 2-Chloromaleylacetate (R05511, EC 3.1.1.45). Catalysed by carboxymethylenebutenolidase: PR017_26840.
  4-Chlorocatechol <=> 5-Chloro-2-hydroxymuconic semialdehyde. 4-Chlorocatechol + Oxygen <=> 5-Chloro-2-hydroxymuconic semialdehyde (R05406, EC 1.13.11.2). Catalysed by catechol 2,3-dioxygenase: PR017_03360.
  Cyanuric acid <=> 1-Carboxybiuret. Cyanuric acid + H2O <=> 1-Carboxybiuret (R12332, EC 3.5.2.15). Catalysed by cyanuric acid amidohydrolase: PR017_25575.
  Biuret <=> Urea-1-carboxylate. Biuret + H2O <=> Urea-1-carboxylate + Ammonia (R05563, EC 3.5.1.84). Catalysed by biuret amidohydrolase: PR017_25565, PR017_25580.
  Cobalt-precorrin 3 <=> Cobalt-precorrin 4. Cobalt-precorrin 3 + S-Adenosyl-L-methionine <=> Cobalt-precorrin 4 + S-Adenosyl-L-homocysteine (R05809, EC 2.1.1.131). Catalysed by precorrin-3B C17-methyltransferase / cobalt-factor III methyltransferase: PR017_08575, PR017_17340.
  L-Allothreonine <=> Glycine. L-Allothreonine <=> Glycine + Acetaldehyde (R06171, EC 4.1.2.48). Catalysed by threonine aldolase: PR017_12110.
  (R,R)-Tartaric acid <=> 2-Hydroxy-3-oxosuccinate. (R,R)-Tartaric acid + NAD+ <=> 2-Hydroxy-3-oxosuccinate + NADH + H+ (R06180, EC 1.1.1.93). Catalysed by tartrate dehydrogenase/decarboxylase / D-malate dehydrogenase: PR017_28180.
  4-Fluoromuconolactone <=> 2-Maleylacetate. 4-Fluoromuconolactone + H2O <=> 2-Maleylacetate + Hydrofluoric acid (R08121, EC 3.1.1.45). Catalysed by carboxymethylenebutenolidase: PR017_26840.
  1D-chiro-Inositol <=> 1-Keto-D-chiro-inositol. 1D-chiro-Inositol + NAD+ <=> 1-Keto-D-chiro-inositol + NADH + H+ (R09951, EC 1.1.1.369). Catalysed by myo-inositol 2-dehydrogenase / D-chiro-inositol 1-dehydrogenase: iolG.
  Linamarin <=> Acetone cyanohydrin. Linamarin + H2O <=> Acetone cyanohydrin + beta-D-Glucose (R10040, EC 3.2.1.21). Catalysed by beta-glucosidase: PR017_19810; beta-glucosidase: PR017_12430.
  2-Dehydro-3-deoxy-L-fuconate <=> 2,4-Diketo-3-deoxy-L-fuconate. 2-Dehydro-3-deoxy-L-fuconate + NAD+ <=> 2,4-Diketo-3-deoxy-L-fuconate + NADH + H+ (R10690, EC 1.1.1.434). Catalysed by 2-dehydro-3-deoxy-L-fuconate 4-dehydrogenase: PR017_12570.
  (S)-2-Aminobutanoate <=> 2-Oxobutanoate. (S)-2-Aminobutanoate + 2-Oxoglutarate <=> 2-Oxobutanoate + L-Glutamate (R10991, EC 2.6.1.42). Catalysed by branched-chain amino acid aminotransferase: PR017_03150, PR017_09720.
  (S)-2-Aminobutanoate <=> gamma-L-Glutamyl-L-2-aminobutyrate. ATP + L-Glutamate + (S)-2-Aminobutanoate <=> ADP + Orthophosphate + gamma-L-Glutamyl-L-2-aminobutyrate (R10993, EC 6.3.2.2). Catalysed by glutamate---cysteine ligase: PR017_01695.
  gamma-L-Glutamyl-L-2-aminobutyrate <=> Ophthalmate. ATP + gamma-L-Glutamyl-L-2-aminobutyrate + Glycine <=> ADP + Orthophosphate + Ophthalmate (R10994, EC 6.3.2.3). Catalysed by glutathione synthase: gshB.
  Acyl-[acyl-carrier protein] <=> Acyl phosphate. Acyl-[acyl-carrier protein] + Orthophosphate <=> Acyl phosphate + Acyl-carrier protein (R12240, EC 2.3.1.274). Catalysed by phosphate acyltransferase: plsX (PR017_04675).
  Daidzin <=> Daidzein. Daidzin + H2O <=> Daidzein + beta-D-Glucose (R13051, EC 3.2.1.21). Catalysed by beta-glucosidase: PR017_19810; beta-glucosidase: PR017_12430.
  2-Aminoethylphosphonate <=> Phosphonoacetaldehyde. 2-Aminoethylphosphonate + Oxygen + H2O <=> Phosphonoacetaldehyde + Ammonia + Hydrogen peroxide (R13389, EC 1.5.3.27). Catalysed by 2-(methylaminoethyl)phosphonate oxidase: PR017_24105.
  Acyl-[acyl-carrier protein] + Malonyl-[acyl-carrier protein] <=> 3-Oxoacyl-[acyl-carrier protein] + CO2 + Acyl-carrier protein (R02768, EC 2.3.1.179, 2.3.1.41). Catalysed by 3-oxoacyl-[acyl-carrier-protein] synthase I: fabB; 3-oxoacyl-[acyl-carrier-protein] synthase II: fabF, PR017_08510, PR017_08515.

Other genes on the map:
  petA (PR017_10130): ubiquinol-cytochrome c reductase iron-sulfur subunit [K00411; EC 7.1.1.8]
  PR017_10125: cytochrome b N-terminal domain-containing protein [K00412]
  PR017_10120: cytochrome c1 [K00413]
  cydX (PR017_27465): cytochrome bd-I oxidase subunit CydX [K00424; EC 7.1.1.7]
  atpA (PR017_14240): F0F1 ATP synthase subunit alpha [K02111; EC 7.1.2.2, 7.2.2.1]
  atpD (PR017_14230): F0F1 ATP synthase subunit beta [K02112; EC 7.1.2.2, 7.2.2.1]
  PR017_14245: F0F1 ATP synthase subunit delta [K02113]
  PR017_14225: F0F1 ATP synthase subunit epsilon [K02114]
  PR017_14235: F0F1 ATP synthase subunit gamma [K02115]
  PR017_02425: cytochrome c oxidase assembly protein [K02258]
  ctaD (PR017_02410): cytochrome c oxidase subunit I [K02274; EC 7.1.1.9]
  coxB (PR017_02405): cytochrome c oxidase subunit II [K02275; EC 7.1.1.9]
  PR017_02430: cytochrome c oxidase subunit 3 [K02276; EC 7.1.1.9]
  cyoC (PR017_16195): cytochrome o ubiquinol oxidase subunit III [K02299]
  PR017_20280: cytochrome (ubi)quinol oxidase subunit III [K02299]
  cyoD (PR017_16190): cytochrome o ubiquinol oxidase subunit IV [K02300]
  cyoD (PR017_20285): cytochrome o ubiquinol oxidase subunit IV [K02300]
  PR017_00510: RbsD/FucU domain-containing protein [K02431; EC 5.1.3.29]
  PR017_12660: RbsD/FucU family protein [K02431; EC 5.1.3.29]
  PR017_24725: RbsD/FucU domain-containing protein [K02431; EC 5.1.3.29]
  PR017_09260: penicillin-binding protein 2 [K03587; EC 3.4.16.4]
  PR017_09400: penicillin-binding protein 2 [K03587; EC 3.4.16.4]
  mtgA (PR017_15035): monofunctional biosynthetic peptidoglycan transglycosylase [K03814; EC 2.4.99.28]
  PR017_08870: NAD(P)/FAD-dependent oxidoreductase [K03885; EC 1.6.5.9]
  PR017_25275: NAD(P)/FAD-dependent oxidoreductase [K03885; EC 1.6.5.9]
  PR017_03490: PBP1A family penicillin-binding protein [K05366; EC 2.4.99.28, 3.4.16.4]
  PR017_05340: penicillin-binding protein 1A [K05366; EC 2.4.99.28, 3.4.16.4]
  PR017_13080: PBP1A family penicillin-binding protein [K05366; EC 2.4.99.28, 3.4.16.4]
  pbpC (PR017_08630): penicillin-binding protein 1C [K05367; EC 2.4.99.28]
  PR017_02380: D-alanyl-D-alanine carboxypeptidase [K07258; EC 3.4.16.4]
  PR017_07035: D-alanyl-D-alanine carboxypeptidase [K07258; EC 3.4.16.4]
  PR017_08980: cytochrome c family protein [K08738]
  PR017_10340: cytochrome c family protein [K08738]
  PR017_13160: cytochrome c family protein [K08738]
  PR017_20090: SidA/IucD/PvdA family monooxygenase [K10531; EC 1.14.13.195, 1.14.13.196]
  PR017_18060: C45 family autoproteolytic acyltransferase/hydrolase [K19200]

The pathway described above: Metabolic pathways - Rhizobium tumorigenes
KEGG pathway rtu01100

Modules complete in this genome:
  Valine/isoleucine biosynthesis, pyruvate => valine / 2-oxobutanoate => isoleucine (M00019)
  Serine biosynthesis, glycerate-3P => serine (M00020)
  Cysteine biosynthesis, serine => cysteine (M00021)
  Shikimate pathway, phosphoenolpyruvate + erythrose-4P => chorismate (M00022)
  Tryptophan biosynthesis, chorismate => tryptophan (M00023)
  C10-C20 isoprenoid biosynthesis, bacteria (M00364)
  Histidine biosynthesis, PRPP => histidine (M00026)
  Ornithine biosynthesis, glutamate => ornithine (M00028)
  Pyrimidine degradation, uracil => beta-alanine, thymine => 3-aminoisobutanoate (M00046)
  De novo purine biosynthesis, PRPP + glutamine => IMP (M00048)
  Adenine ribonucleotide biosynthesis, IMP => ADP,ATP (M00049)
  Guanine ribonucleotide biosynthesis, IMP => GDP,GTP (M00050)
  Pyrimidine ribonucleotide biosynthesis, UMP => UDP/UTP,CDP/CTP (M00052)
  Polyamine biosynthesis, arginine => ornithine => putrescine (M00134)
  beta-Oxidation, acyl-CoA synthesis (M00086)
  C1-unit interconversion, prokaryotes (M00140)
  Cytochrome bd ubiquinol oxidase (M00153)
  Histidine degradation, histidine => N-formiminoglutamate => glutamate (M00045)
  Succinate dehydrogenase, prokaryotes (M00149)
  Citrate cycle, first carbon oxidation, oxaloacetate => 2-oxoglutarate (M00010)
  Citrate cycle, second carbon oxidation, 2-oxoglutarate => oxaloacetate (M00011)
  Glycolysis, core module involving three-carbon compounds (M00002)
  Pentose phosphate pathway (Pentose phosphate cycle) (M00004)
  PRPP biosynthesis, ribose-5P => PRPP (M00005)
  Pentose phosphate pathway, oxidative phase, glucose-6P => ribulose-5P (M00006)
  Glutathione biosynthesis, glutamate => glutathione (M00118)
  Pentose phosphate pathway, non-oxidative phase, fructose-6P => ribose-5P (M00007)
  Entner-Doudoroff pathway, glucose-6P => glyceraldehyde-3P + pyruvate (M00008)
  Citrate cycle (TCA cycle, Krebs cycle) (M00009)
  Proline biosynthesis, glutamate => proline (M00015)
  Lysine biosynthesis, succinyl-DAP pathway, aspartate => lysine (M00016)
  Threonine biosynthesis, aspartate => homoserine => threonine (M00018)
  Coenzyme A biosynthesis, pantothenate => CoA (M00120)
  C5 isoprenoid biosynthesis, non-mevalonate pathway (M00096)
  Propanoyl-CoA metabolism, propanoyl-CoA => succinyl-CoA (M00741)
  Cytochrome bc1 complex respiratory unit (M00151)
  Cytochrome c oxidase, prokaryotes (M00155)
  UDP-Glc biosynthesis, Glc => UDP-Glc (M00549)
  Betaine biosynthesis, choline => betaine (M00555)
  Glycine cleavage system (M00621)
  Cytochrome o ubiquinol oxidase (M00417)
  Nicotinate degradation, nicotinate => fumarate (M00622)
  Trehalose biosynthesis, D-glucose-1P => trehalose (M00565)
  Isoleucine biosynthesis, threonine => 2-oxobutanoate => isoleucine (M00570)
  F-type ATPase, prokaryotes and chloroplasts (M00157)
  Leucine biosynthesis, 2-oxoisovalerate => 2-oxoisocaproate (M00432)
  Fatty acid biosynthesis, initiation (M00082)
  Fatty acid biosynthesis, elongation (M00083)
  Pyruvate oxidation, pyruvate => acetyl-CoA (M00307)
  Phosphatidylcholine (PC) biosynthesis, PE => PC (M00091)
  Phosphatidylethanolamine (PE) biosynthesis, PA => PS => PE (M00093)
  CAM (Crassulacean acid metabolism), light (M00169)
  Arginine biosynthesis, ornithine => arginine (M00844)
  Glycogen degradation, glycogen => glucose-6P (M00855)
  dTDP-L-Rha biosynthesis, Glc-1P => dTDP-L-Rha (M00793)
  Glycogen biosynthesis, glucose-1P => glycogen/starch (M00854)
  Lipoic acid biosynthesis, plants and bacteria, octanoyl-ACP => dihydrolipoyl-E2/H (M00881)
  Molybdenum cofactor biosynthesis, GTP => molybdenum cofactor (M00880)
  Betaine degradation, bacteria, betaine => pyruvate (M00975)
  Proline degradation, proline => glutamate (M00970)
  Guanine ribonucleotide degradation, GMP => Urate (M00959)
  Cobalamin biosynthesis, aerobic, uroporphyrinogen III => precorrin 2 => cobyrinate a,c-diamide (M00925)
  UDP-GlcNAc biosynthesis, prokaryotes, Fru-6P => UDP-GlcNAc (M00909)
  Adenine ribonucleotide degradation, AMP => Urate (M00958)
  UDP-MurNAc biosynthesis, Fru-6P => UDP-MurNAc (M00995)
  PreQ1 biosynthesis, GTP => 7-Aminomethyl-7-deazaguanine (M00988)
  UDP-GlcA/GalA biosynthesis, UDP-Glc => UDP-GlcA => UDP-GalA (M00999)
  UDP-QuiNAc biosynthesis, UDP-GlcNAc => UDP-QuiNAc (M01009)
  UDP-Galf biosynthesis, UDP-Glc => UDP-Galf (M01004)

Related pathways:
  Glycolysis / Gluconeogenesis; Citrate cycle (TCA cycle); Pentose phosphate pathway; Pentose and glucuronate interconversions; Fructose and mannose metabolism; Galactose metabolism; Ascorbate and aldarate metabolism; Fatty acid biosynthesis; Fatty acid degradation; Mycolic acid biosynthesis; Ubiquinone and other terpenoid-quinone biosynthesis; Oxidative phosphorylation; Arginine biosynthesis; Purine metabolism; Pyrimidine metabolism; Alanine, aspartate and glutamate metabolism; Glycine, serine and threonine metabolism; Monobactam biosynthesis; Cysteine and methionine metabolism; Valine, leucine and isoleucine degradation; Valine, leucine and isoleucine biosynthesis; Lysine biosynthesis; Lysine degradation; Penicillin and cephalosporin biosynthesis; Arginine and proline metabolism; Carbapenem biosynthesis; Histidine metabolism; Tyrosine metabolism; Phenylalanine metabolism; Chlorocyclohexane and chlorobenzene degradation; Benzoate degradation; Fluorobenzoate degradation; Tryptophan metabolism; Phenylalanine, tyrosine and tryptophan biosynthesis; Novobiocin biosynthesis; beta-Alanine metabolism; Taurine and hypotaurine metabolism; Phosphonate and phosphinate metabolism; Selenocompound metabolism; Cyanoamino acid metabolism; D-Amino acid metabolism; Glutathione metabolism; Starch and sucrose metabolism; Other glycan degradation; Amino sugar and nucleotide sugar metabolism; Streptomycin biosynthesis; Polyketide sugar unit biosynthesis; Acarbose and validamycin biosynthesis; Lipopolysaccharide biosynthesis; O-Antigen nucleotide sugar biosynthesis; Exopolysaccharide biosynthesis; Peptidoglycan biosynthesis; Teichoic acid biosynthesis; Glycerolipid metabolism; Inositol phosphate metabolism; Glycerophospholipid metabolism; Sphingolipid metabolism; Pyruvate metabolism; Xylene degradation; Toluene degradation; Chloroalkane and chloroalkene degradation; Naphthalene degradation; Aminobenzoate degradation; Glyoxylate and dicarboxylate metabolism; Nitrotoluene degradation; Propanoate metabolism; Butanoate metabolism; C5-Branched dibasic acid metabolism; One carbon pool by folate; Methane metabolism; Carbon fixation by Calvin cycle; Other carbon fixation pathways; Thiamine metabolism; Riboflavin metabolism; Vitamin B6 metabolism; Nicotinate and nicotinamide metabolism; Pantothenate and CoA biosynthesis; Biotin metabolism; Lipoic acid metabolism; Folate biosynthesis; Atrazine degradation; Porphyrin metabolism; Terpenoid backbone biosynthesis; Limonene degradation; Carotenoid biosynthesis; Pinene, camphor and geraniol degradation; Nitrogen metabolism; Sulfur metabolism; Caprolactam degradation; Degradation of flavonoids; Biosynthesis of various plant secondary metabolites; Biosynthesis of unsaturated fatty acids; Biosynthesis of siderophore group nonribosomal peptides
